Peptide metabolism in Streptococcus mutans 21
Subsystem of AGORA2 Streptococcus mutans 21, a genome-scale metabolic model of Streptococcus mutans 21, version 2.01. It holds 18 reactions and 3 genes.

1. Hydrolysis of L-alanyl-L-aspartate, EC 3.4.11.23
   L-alanyl-L-aspartate + Water <=> L-alanine + L-aspartate  (cytosol)
   Genes: (WP_002262966.1 or SMU93_RS08555) or SMU93_RS05210

2. Hydrolysis of L-alanyl-L-glutamine, EC 3.4.11.23
   L-alanyl-L-glutamine + Water <=> L-alanine + L-glutamine  (cytosol)
   Genes: (SMU93_RS08555 or WP_002262966.1) or SMU93_RS05210

3. Hydrolysis of L-alanyl-L-glutamate, EC 3.4.11.23
   L-alanyl-L-glutamate + Water <=> L-alanine + L-glutamate  (cytosol)
   Genes: (WP_002262966.1 or SMU93_RS08555) or SMU93_RS05210

4. Hydrolysis of L-alanylglycine, EC 3.4.11.23
   L-alanylglycine + Water <=> L-alanine + Glycine  (cytosol)
   Genes: (WP_002262966.1 or SMU93_RS08555) or SMU93_RS05210

5. Hydrolysis of L-alanyl-L-histidine, EC 3.4.11.23
   L-alanyl-L-histidine + Water <=> L-alanine + L-histidine  (cytosol)
   Genes: (SMU93_RS08555 or WP_002262966.1) or SMU93_RS05210

6. Hydrolysis of L-alanyl-L-leucine, EC 3.4.11.23
   L-alanyl-L-leucine + Water <=> L-alanine + L-leucine  (cytosol)
   Genes: (WP_002262966.1 or SMU93_RS08555) or SMU93_RS05210

7. Hydrolysis of L-alanyl-L-threonine, EC 3.4.11.23
   L-alanyl-L-threonine + Water <=> L-alanine + L-threonine  (cytosol)
   Genes: (SMU93_RS08555 or WP_002262966.1) or SMU93_RS05210

8. Hydrolysis of L-methionyl-L-alanine, EC 3.4.11.23
   Water + L-methionyl-L-alanine <=> L-alanine + L-methionine  (cytosol)
   Genes: (WP_002262966.1 or SMU93_RS08555) or SMU93_RS05210

9. Hydrolysis of Glycyl-L-methionine, EC 3.4.11.23
   Glycyl-L-methionine + Water <=> Glycine + L-methionine  (cytosol)
   Genes: (WP_002262966.1 or SMU93_RS08555) or SMU93_RS05210

10. Hydrolysis of Glycyl-L-asparagine, EC 3.4.11.23
   Glycyl-L-asparagine + Water <=> L-asparagine + Glycine  (cytosol)
   Genes: (WP_002262966.1 or SMU93_RS08555) or SMU93_RS05210

11. Hydrolysis of Glycyl-L-aspartate, EC 3.4.11.23
   Glycyl-L-aspartate + Water <=> L-aspartate + Glycine  (cytosol)
   Genes: (SMU93_RS08555 or WP_002262966.1) or SMU93_RS05210

12. Hydrolysis of Glycyl-L-glutamine, EC 3.4.11.23
   Glycyl-L-glutamine + Water <=> L-glutamine + Glycine  (cytosol)
   Genes: (WP_002262966.1 or SMU93_RS08555) or SMU93_RS05210

13. Hydrolysis of Glycyl-L-glutamate, EC 3.4.11.23
   Glycyl-L-glutamate + Water <=> L-glutamate + Glycine  (cytosol)
   Genes: (SMU93_RS08555 or WP_002262966.1) or SMU93_RS05210

14. Hydrolysis of Glycylleucine, EC 3.4.11.2
   Glycylleucine + Water <=> Glycine + L-leucine  (cytosol)
   Genes: (SMU93_RS08555 or WP_002262966.1) or SMU93_RS05210

15. Hydrolysis of Glycylphenylalanine, EC 3.4.11.2
   Glycylphenylalanine + Water <=> Glycine + L-phenylalanine  (cytosol)
   Genes: (SMU93_RS08555 or WP_002262966.1) or SMU93_RS05210

16. Hydrolysis of Prolylglycine, EC 3.4.13.18
   Glycylproline + Water <=> Glycine + L-proline  (cytosol)
   Genes: (WP_002262966.1 or SMU93_RS08555) or SMU93_RS05210

17. Hydrolysis of Glycyl-L-tyrosine, EC 3.4.11.23
   Glycyl-L-tyrosine + Water <=> Glycine + L-tyrosine  (cytosol)
   Genes: (SMU93_RS08555 or WP_002262966.1) or SMU93_RS05210

18. Gly-Cys aminopeptidase
   Gly-Cys + Water => L-cysteine + Glycine  (cytosol)
   Genes: (WP_002262966.1 or SMU93_RS08555) or SMU93_RS05210

Genes: WP_002262966.1, SMU93_RS08555, SMU93_RS05210